D-Glutamine and D-glutamate metabolism in Gardnerella vaginalis
Subsystem of 2702.338 (emmamglass/Gardnerella_Pangenome), a genome-scale metabolic model of Gardnerella vaginalis. It holds 3 reactions and 3 genes.
The model file names no subsystems; reactions are grouped by the subsystem or pathway that their identifiers have in BiGG, VMH, KEGG or MetaCyc, so a group may be only a fragment of its pathway.
Identifiers like gva:HMPREF0424_1100 are KEGG genes, often of other species, which seem to stand in for this genome's matching genes.

1. UDP-N-acetylmuramate:L-alanine ligase (ADP-forming), EC 6.3.2.8
   UDP-MurNAc + ATP + L-Alanine => ADP + Phosphate + H+ + UDP-N-acetylmuramoyl-L-alanine  (cytosol)
   Genes: gva:HMPREF0424_1100

2. UDP-N-acetylmuramoyl-L-alanine:D-glutamate ligase(ADP-forming), EC 6.3.2.9
   UDP-N-acetylmuramoyl-L-alanine + D-Glutamate + ATP => UDP-N-acetylmuramoyl-L-alanyl-D-glutamate + ADP + Phosphate + H+  (cytosol)
   Genes: gva:HMPREF0424_1103

3. Glutamate Racemase, EC 5.1.1.3
   L-Glutamate <=> D-Glutamate  (cytosol)
   Genes: gva:HMPREF0424_0440

Genes: gva:HMPREF0424_1103, gva:HMPREF0424_1100, gva:HMPREF0424_0440